Methionine and cysteine metabolism in Escherichia coli KTE172
Subsystem of AGORA2 Escherichia coli KTE172, a genome-scale metabolic model of Escherichia coli KTE172, version 2.01. It holds 20 reactions and 22 genes.

1. Methyltransferase, EC 2.1.1.-
   5 Methyltetrahydropteroyltri L glutamate + S-Adenosyl-L-homocysteine + H+ <=> S-Adenosyl-L-methionine + Tetrahydropteroyltri L glutamate  (cytosol)
   Genes: G434_RS09120

2. S-adenosylhomocysteine nucleosidase reversible, EC 3.2.2.9
   S-Adenosyl-L-homocysteine + H2O <=> Adenine + S-Ribosyl-L-homocysteine  (cytosol)
   Genes: G434_RS05325 and G434_RS05325

3. S-ribosylhomocysteine cleavage enzyme, EC 4.4.1.21
   S-Ribosyl-L-homocysteine => 4,5-dihydroxy-2,3-pentanedione + L-homocysteine  (cytosol)
   Genes: G434_RS15140

4. Cystathionine Beta-Synthase, EC 4.2.1.22
   L-homocysteine + L-serine => L-cystathionine + H2O  (cytosol)
   Genes: 1279005.3.1625_5.peg or 1279005.3.1631_5.peg

5. cystathionine b-lyase, EC 4.4.1.8
   L-cystathionine + H2O => L-homocysteine + Ammonium + Pyruvate  (cytosol)
   Genes: 1279005.3.2314_18.peg

6. Methionine Synthase, EC 2.1.1.13
   5-Methyltetrahydrofolate + L-homocysteine => H+ + L-methionine + 5,6,7,8-Tetrahydrofolate  (cytosol)
   Genes: 1279005.3.3367.peg

7. Methionine Adenosyltransferase, EC 2.5.1.6
   ATP + H2O + L-methionine => S-Adenosyl-L-methionine + phosphate + Diphosphate  (cytosol)
   Genes: G434_RS13785

8. L-methionine-S-oxide reductase, reversible, EC 1.8.4.13, 1.8.4.14
   L-Methionine Sulfoxide + Reduced thioredoxin <=> H2O + L-methionine + Oxidized thioredoxin  (cytosol)
   Genes: G434_RS07200

9. cysteine synthase (Thiosulfate), EC 2.5.1.47
   O-Acetyl-L-serine + Reduced thioredoxin + thiosulfate(2-) <=> Acetate + L-cysteine + H+ + Sulfite + Oxidized thioredoxin  (cytosol)
   Genes: G434_RS16445

10. Cysteine Desulfhydrase, EC 4.4.1.1
   L-cysteine + H2O => Hydrogen sulfide + Ammonium + Pyruvate  (cytosol)
   Genes: G434_RS13280

11. cysteine synthase, EC 2.5.1.47
   O-Acetyl-L-serine + Hydrogen sulfide => Acetate + L-cysteine + H+  (cytosol)
   Genes: 1279005.3.1625_5.peg or 1279005.3.1631_5.peg

12. O-Acetyl-L-homoserine succinate-lyase (adding cysteine), EC 2.5.1.48
   O-Acetyl-L-homoserine + L-cysteine => Acetate + L-cystathionine + H+  (cytosol)
   Genes: 1279005.3.3297.peg

13. O-succinylhomoserine lyase reversible, EC 4.2.99.9
   L-cysteine + O-Succinyl-L-homoserine <=> L-cystathionine + H+ + Succinate  (cytosol)
   Genes: G434_RS08580

14. O-succinylhomoserine lyase (elimination), reversible, EC 4.2.99.9
   H2O + O-Succinyl-L-homoserine <=> 2-Oxobutanoate + H+ + Ammonium + Succinate  (cytosol)
   Genes: G434_RS08580

15. 5 methyltetrahydropteroyltriglutamate homocysteine S methyltransferase, EC 2.1.1.14
   5 Methyltetrahydropteroyltri L glutamate + L-homocysteine => L-methionine + Tetrahydropteroyltri L glutamate  (cytosol)
   Genes: 1279005.3.3182_18.peg

16. homoserine O-succinyltransferase, EC 2.3.1.46
   L-homoserine + Succinyl-CoA => CoA + O-Succinyl-L-homoserine  (cytosol)
   Genes: 1279005.3.3361.peg

17. RE3009C
   Phosphoadenosine phosphosulfate + Reduced thioredoxin => 2 H+ + adenosine 3,5-bismonophosphate(4-) + Sulfite + Oxidized thioredoxin  (cytosol)
   Genes: G434_RS14765 and unknown gene

18. Serine acetyltransferase (EC 2.3.1.30)
   Acetyl-CoA + L-serine => O-Acetyl-L-serine + CoA  (cytosol)
   Genes: 1279005.3.2956_1.peg or 1279005.3.4224_4.peg

19. 2-keto-4-methylthiobutyrate transamination, EC 2.6.1.5, 2.6.1.57
   2-keto-4-methylthiobutyrate + L-glutamate => 2-Oxoglutarate + L-methionine  (cytosol)
   Genes: G434_RS02790

20. L-Serine Ammonia-Lyase Ec:4.3.1.17
   L-serine => Ammonium + Pyruvate  (cytosol)
   Genes: (G434_RS14590 or G434_RS12760 or G434_RS20035) and (G434_RS12760 or G434_RS20035 or G434_RS14590)

Genes: G434_RS09120, G434_RS05325, G434_RS13280, 1279005.3.1625_5.peg, 1279005.3.1631_5.peg, G434_RS16445, 1279005.3.2314_18.peg, 1279005.3.3361.peg, G434_RS13785, 1279005.3.3297.peg, 1279005.3.3367.peg, G434_RS07200, 1279005.3.3182_18.peg, G434_RS14765, G434_RS15140, 1279005.3.2956_1.peg, 1279005.3.4224_4.peg, G434_RS08580, G434_RS02790, G434_RS14590, G434_RS12760, G434_RS20035